One subsystem of AGORA2 Salmonella enterica subsp enterica serovar Enteritidis str SARB17, a genome-scale metabolic model of Salmonella enterica subsp enterica serovar Enteritidis str SARB17, version 2.01: 4 reactions and 7 genes.

1. Diphosphomevalonate Decarboxylase, Cytosol
   (R)-5-Diphosphomevalonate + ATP → ADP + CO2 + Isopentenyl diphosphate + phosphate  (cytosol)
   Genes: WP_001728153.1
   MetaNetX MNXR68753

2. Isopentenyl-Diphosphate D-Isomerase, EC 5.3.3.2
   Isopentenyl diphosphate ⇌ Dimethylallyl diphosphate  (cytosol)
   Genes: WP_000133999.1 or SEEERB17_RS35750
   Rhea 23287; KEGG R01123; MetaNetX MNXR100796

3. (2E,6E)-farnesyl-diphosphate diphosphate-lyase(alpha-farnesene-forming)
   Farnesyl diphosphate ⇌ alpha-Farnesene + Diphosphate  (cytosol)
   Genes: WP_000918457.1 or SEEERB17_RS29075

4. Mevalonate Kinase (ATP) Cytosol
   ATP + (R)-mevalonate → (R)-5-phosphonatomevalonate(3-) + ADP + H+  (cytosol)
   Genes: WP_001727976.1 or SEEERB17_RS28530
   MetaNetX MNXR3507

Subsystem: Squalene and cholesterol synthesis